# De Novo Triacylglycerol Biosynthesis TG(i-20:0/17:0/i-13:0) (SMP0107409, PW108450)

Organism: Rattus norvegicus
Category: Metabolic

## Summary
A triglyceride (TG, triacylglycerol, TAG, or triacylglyceride) is an ester derived from glycerol and three fatty acids. Triglycerides are the main constituents of body fat in humans and other animals, as well as vegetable fat. They are also present in the blood to enable the bidirectional transference of adipose fat and blood glucose from the liver, and are a major component of human skin oils (Wikipedia). De novo biosynthesis of triglycerides is also known as the phosphatidic acid pathway, and it is mainly associated with the liver and adipose tissue. All membrane-localized enzymes are coloured dark green in the image. First, dihydroxyacetone phosphate (or glycerone phosphate) from glycolysis is used by the cytosolic enzyme glycerol-3-phosphate dehydrogenase [NAD(+)] to synthesize sn-glycerol 3-phosphate. Second, the mitochondrial outer membrane enzyme glycerol-3-phosphate acyltransferase esterifies an acyl-group to the sn-1 position of sn-glycerol 3-phosphate to form 1-acyl-sn-glycerol 3-phosphate (lysophosphatidic acid or LPA). The next three steps are localized to the endoplasmic reticulum membrane. The enzyme 1-acyl-sn-glycerol-3-phosphate acyltransferase converts LPA into phosphatidic acid (1,2-diacyl-sn-glycerol 3-phosphate) by esterifying an acyl-group to the sn-2 position of the glycerol backbone. Next, magnesium-dependent phosphatidate phosphatase catalyzes the conversion of phosphatidic acid into diacylglycerol. Last, the enzyme diacylglycerol O-acyltransferase synthesizes triacylglycerol from diacylglycerol and a fatty acyl-CoA.

## Reactions and transport
1. NADH + Dihydroxyacetone phosphate + Hydrogen Ion => NAD + Glycerol 3-phosphate; catalysed by Glycerol-3-phosphate dehydrogenase [NAD(+)], cytoplasmic (Gpd1l)
2. Isoeicosanoyl-CoA + Glycerol 3-phosphate => Coenzyme A + LPA(i-20:0/0:0); catalysed by Glycerol-3-phosphate acyltransferase 2, mitochondrial (Gpat2)
3. Transport: LPA(i-20:0/0:0) [Mitochondrial Outer Membrane] => LPA(i-20:0/0:0) [Endoplasmic Reticulum Membrane]
4. Heptadecanoyl-CoA + LPA(i-20:0/0:0) => Coenzyme A + PA(i-20:0/17:0); catalysed by 1-acylglycerol-3-phosphate O-acyltransferase 1
5. Water + PA(i-20:0/17:0) => DG(i-20:0/17:0/0:0) + Phosphate; catalysed by Lipin 2
6. Isotridecanoyl-CoA + DG(i-20:0/17:0/0:0) => Coenzyme A + TG(i-20:0/17:0/i-13:0); catalysed by Diacylglycerol O-acyltransferase (Dgat1)

## Linked pathways
Glycolysis via Dihydroxyacetone phosphate

## Proteins
Glycerol-3-phosphate dehydrogenase [NAD(+)] (Gpd1l, D3ZAP9); Glycerol-3-phosphate acyltransferase 2, mitochondrial (Gpat2, D3ZI76); 1-acylglycerol-3-phosphate O-acyltransferase 1; Lipin 2; Diacylglycerol O-acyltransferase 1 (Dgat1, Q9ERM3)

## Metabolites
Coenzyme A; DG(i-20:0/17:0/0:0); Dihydroxyacetone phosphate; Glycerol 3-phosphate; Heptadecanoyl-CoA; Hydrogen Ion; Isoeicosanoyl-CoA; Isotridecanoyl-CoA; LPA(i-20:0/0:0); NAD; NADH; PA(i-20:0/17:0); Phosphate; TG(i-20:0/17:0/i-13:0); Water